L-aspartate biosynthesis in an organism or community that the file does not name
Subsystem of GCA_001025215.1 (dienerlab/2026_strain_course), a genome-scale metabolic model of an organism or community that the file does not name. It holds 7 reactions and 2 genes.

- 2-Oxoglutarate + L-Aspartate <-> L-Glutamate + Oxaloacetate in the cytosol. L-Aspartate:2-oxoglutarate aminotransferase (EC 2.6.1.1, 2.6.1.57, 2.6.1.27), encoded by AP012330_1_197 or AP012330_1_247.
- 2-Oxoglutarate + L-Phenylalanine <-> L-Glutamate + Phenylpyruvate in the cytosol. L-Phenylalanine:2-oxoglutarate aminotransferase (EC 2.6.1.1, 2.6.1.57, 2.6.1.27), encoded by AP012330_1_197 or AP012330_1_247.
- 2-Oxoglutarate + L-Tyrosine <-> L-Glutamate + p-hydroxyphenylpyruvate in the cytosol. L-Tyrosine:2-oxoglutarate aminotransferase (EC 2.6.1.1, 2.6.1.57, 2.6.1.27), encoded by AP012330_1_197 or AP012330_1_247.
- 2-Oxoglutarate + L-Cysteine <-> L-Glutamate + Mercaptopyruvate in the cytosol. L-Cysteine:2-oxoglutarate aminotransferase (EC 2.6.1.1, 2.6.1.57, 2.6.1.27), encoded by AP012330_1_197 or AP012330_1_247.
- 2-Oxoglutarate + L-Cysteate <-> L-Glutamate + 3-Sulfopyruvate in the cytosol. L-Cysteate:2-oxoglutarate aminotransferase (EC 2.6.1.1, 2.6.1.57, 2.6.1.27), encoded by AP012330_1_197 or AP012330_1_247.
- 2-Oxoglutarate + 3-Sulfinoalanine <-> L-Glutamate + 3-Sulfinopyruvate in the cytosol. 3-Sulfino-L-alanine:2-oxoglutarate aminotransferase (EC 2.6.1.1, 2.6.1.57, 2.6.1.27), encoded by AP012330_1_197 or AP012330_1_247.
- 2-Oxoglutarate + (2S,4R)-2-amino-4-hydroxypentanedioate <-> L-Glutamate + (2R)-2-hydroxy-4-oxopentanedioate in the cytosol. L-erythro-4-Hydroxyglutamate:2-oxoglutarate aminotransferase (EC 2.6.1.1, 2.6.1.57, 2.6.1.27), encoded by AP012330_1_197 or AP012330_1_247.

Genes: AP012330_1_197, AP012330_1_247